One subsystem of eciCHO3595_unblocked (LewisLabUCSD/iCHO3K), a genome-scale metabolic model of an organism or community that the file does not name: 10 reactions and 9 genes.
The model file names no subsystems; reactions are grouped by the subsystem or pathway that their identifiers have in BiGG, VMH, KEGG or MetaCyc, so a group may be only a fragment of its pathway.

- nicotinamide adenine dinucleotide phosphate + aldehydo-d-xylose -> proton + nicotinamide adenine dinucleotide phosphate - reduced + d-xylonolactone in the cytosol. D-Xylose:NADP+ 1-Oxidoreductase (EC 1.1.1.179), encoded by G_100753544.
- proton + nicotinamide adenine dinucleotide phosphate - reduced + l-arabinose -> nicotinamide adenine dinucleotide phosphate + l arabinitol c5h12o5 in the cytosol. arabinose reductase (EC 1.1.1.2, 1.1.1.21), encoded by G_100689318 or G_100751272 or G_100757262 or G_100758120.
- nicotinamide adenine dinucleotide + l arabinitol c5h12o5 <-> proton + nicotinamide adenine dinucleotide - reduced + l-xylulose in the cytosol. L-arabinitol 4-dehydrogenase (EC 1.1.1.12), no gene assigned.
- proton + nicotinamide adenine dinucleotide phosphate - reduced + l-xylulose <-> nicotinamide adenine dinucleotide phosphate + xylitol c5h12o5 in the cytosol. xylulose reductase (EC 1.1.1.10), encoded by G_100769825.
- nicotinamide adenine dinucleotide + l-gulonate <-> proton + nicotinamide adenine dinucleotide - reduced + 3-dehydro-l-gulonate in the cytosol. L-gulonate 3-dehydrogenase (EC 1.1.1.45), encoded by G_100763866.
- proton + 3-dehydro-l-gulonate -> co2 + l-xylulose in the cytosol. dehydro-L-gulonate decarboxylase (EC 4.1.1.34), no gene assigned.
- proton + nicotinamide adenine dinucleotide phosphate - reduced + d-glucuronate <-> nicotinamide adenine dinucleotide phosphate + l-gulonate in the endoplasmic reticulum. gulonate dehydrogenase, endoplasmic reticulum (EC 1.1.1.19, 1.1.1.2), encoded by G_100689106.
- h2o + udp-d-glucuronate -> 2 proton + d-glucuronate 1-phosphate + ump c9h11n2o9p in the cytosol. UDPglucuronate uridine-monophosphohydrolase, encoded by G_100770798.
- h2o + d-glucuronate 1-phosphate -> phosphate + d-glucuronate in the cytosol. Glucuronate 1-phosphate phosphatase, no gene assigned.
- h2o + udp-d-glucuronate -> proton + udp c9h11n2o12p2 + d-glucuronate in the cytosol. UDPglucuronate uridine-diphosphohydrolase (EC 2.4.1.17, 3.2.1), no gene assigned.

Genes: G_100753544, G_100689318, G_100751272, G_100757262, G_100758120, G_100763866, G_100689106, G_100770798, G_100769825

Subsystem: Pentose and glucuronate interconversions